Alanine and Aspartate Metabolism in an organism or community that the file does not name
Subsystem of SRR9220611.asm1 (Gibbons-Lab/2021_microbiome_course_data), a genome-scale metabolic model of an organism or community that the file does not name. It holds 10 reactions and 20 genes.
The model file names no subsystems; reactions are grouped by the subsystem or pathway that their identifiers have in BiGG, VMH, KEGG or MetaCyc, so a group may be only a fragment of its pathway.

1. Alanine racemase, EC 5.1.1.1
   L-Alanine ⇌ D-Alanine  (cytosol)
   Genes: k141_52_113 or k141_71_198 or k141_84_3 or k141_97_18

2. D-Amino acid dehydrogenase, EC 1.4.99.1
   D-Alanine + FAD + H2O → FADH2 + Ammonium + Pyruvate  (cytosol)
   Genes: k141_97_17

3. L-alanine transaminase, EC 2.6.1.2
   2-Oxoglutarate + L-Alanine ⇌ L-Glutamate + Pyruvate  (cytosol)
   Genes: k141_105_146 or k141_105_71 or k141_14_49

4. Aspartate transaminase, EC 2.6.1.1
   2-Oxoglutarate + L-Aspartate ⇌ L-Glutamate + Oxaloacetate  (cytosol)
   Genes: k141_105_146 or k141_105_71 or k141_14_49 or k141_29_348 or k141_37_20 or k141_52_112 or k141_88_61

5. L-asparaginase, EC 3.5.1.1, 3.5.1.38, 3.5.5.4
   L-Asparagine + H2O → L-Aspartate + Ammonium  (periplasm)
   Genes: k141_29_204 or k141_71_189

6. L-asparaginase, EC 3.5.1.1, 3.5.1.38, 3.5.5.4
   L-Asparagine + H2O → L-Aspartate + Ammonium  (cytosol)
   Genes: k141_23_61 or k141_29_204 or k141_71_189 or k141_94_16

7. Asparagine synthase (glutamine-hydrolysing), EC 6.3.5.4
   L-Aspartate + ATP + L-Glutamine + H2O → AMP + L-Asparagine + L-Glutamate + H+ + Diphosphate  (cytosol)
   Genes: k141_73_69 or k141_94_16

8. Asparagine synthetase, EC 6.3.1.1, 6.3.5.4
   L-Aspartate + ATP + Ammonium → AMP + L-Asparagine + H+ + Diphosphate  (cytosol)
   Genes: k141_62_12 or k141_71_189 or k141_73_69

9. L-aspartate oxidase, EC 1.4.3.16, 1.4.3.2
   L-Aspartate + H2O + O2 → Hydrogen peroxide + Ammonium + Oxaloacetate  (cytosol)
   Genes: k141_94_127

10. L-aspartase, EC 4.3.1.1
   L-Aspartate → Fumarate + Ammonium  (cytosol)
   Genes: k141_52_24